A KEGG organism pathway
Organism: Bacillus thuringiensis HD1011 (Prokaryotes > Bacteria > Bacilli > Bacillus) (part 3 of 3)
Derived from the reference map by orthology, which does not show that the pathway is active here.

[Further reactions]
* Phosphatidate <=> CDP-diacylglycerol. CTP + Phosphatidate <=> Diphosphate + CDP-diacylglycerol (R01799, EC 2.7.7.41). Catalysed by phosphatidate cytidylyltransferase: BF38_4991.
* Phosphatidate <=> 1-Acyl-sn-glycerol 3-phosphate. Phosphatidate + CoA <=> 1-Acyl-sn-glycerol 3-phosphate + Acyl-CoA (R02241, EC 2.3.1.51). Catalysed by 1-acyl-sn-glycerol-3-phosphate acyltransferase: BF38_1459, BF38_3444.
* Phosphatidylcholine <=> 1,2-Diacyl-sn-glycerol. Phosphatidylcholine + H2O <=> 1,2-Diacyl-sn-glycerol + Choline phosphate (R01312, EC 3.1.4.3). Catalysed by phospholipase C: plc (BF38_1922).
* 1,2-Diacyl-sn-glycerol <=> Phosphatidate. ATP + 1,2-Diacyl-sn-glycerol <=> ADP + Phosphatidate (R02240, EC 2.7.1.107). Catalysed by diacylglycerol kinase (ATP): dagK (BF38_1607).
* Phosphatidylethanolamine <=> 1,2-Diacyl-sn-glycerol. Phosphatidylethanolamine + H2O <=> 1,2-Diacyl-sn-glycerol + Ethanolamine phosphate (R02052, EC 3.1.4.3). Catalysed by phospholipase C: plc.
* ADP <=> ATP. ATP + NDP <=> ADP + Nucleoside triphosphate (R00331, EC 2.7.4.6). Catalysed by nucleoside-diphosphate kinase: ndk (BF38_2734).
* L-Ornithine <=> L-Glutamate 5-semialdehyde. L-Ornithine + 2-Oxoglutarate <=> L-Glutamate 5-semialdehyde + L-Glutamate (R00667, EC 2.6.1.13). Catalysed by ornithine--oxo-acid transaminase: rocD (BF38_2382).
* L-Glutamate 5-semialdehyde <=> L-Glutamyl 5-phosphate. L-Glutamate 5-semialdehyde + Orthophosphate + NADP+ <=> L-Glutamyl 5-phosphate + NADPH + H+ (R03313, EC 1.2.1.41). Catalysed by glutamate-5-semialdehyde dehydrogenase: proA (BF38_4144).
* N-Acetyl-L-glutamate 5-semialdehyde <=> N-Acetyl-L-glutamate 5-phosphate. N-Acetyl-L-glutamate 5-semialdehyde + Orthophosphate + NADP+ <=> N-Acetyl-L-glutamate 5-phosphate + NADPH + H+ (R03443, EC 1.2.1.38). Catalysed by N-acetyl-gamma-glutamyl-phosphate reductase: argC (BF38_5305).
* S-Adenosylmethioninamine + Putrescine <=> Spermidine. S-Adenosylmethioninamine + Putrescine <=> 5'-Methylthioadenosine + Spermidine (R01920, EC 2.5.1.16). Catalysed by spermidine synthase: speE (BF38_1093), BF38_938.
* sn-Glycerol 3-phosphate <=> Glycerone phosphate. sn-Glycerol 3-phosphate + NAD+ <=> Glycerone phosphate + NADH + H+ (R00842, EC 1.1.1.94). Catalysed by glycerol-3-phosphate dehydrogenase (NAD(P)+): BF38_2724.
* sn-Glycerol 3-phosphate <=> Glycerone phosphate. sn-Glycerol 3-phosphate + NADP+ <=> Glycerone phosphate + NADPH + H+ (R00844, EC 1.1.1.94). Catalysed by glycerol-3-phosphate dehydrogenase (NAD(P)+): BF38_2724.
* sn-Glycerol 3-phosphate <=> Glycerone phosphate. sn-Glycerol 3-phosphate + FAD <=> Glycerone phosphate + FADH2 (R00848, EC 1.1.5.3). Catalysed by glycerol-3-phosphate dehydrogenase: BF38_2265.
* sn-Glycerol 3-phosphate <=> 1-Acyl-sn-glycerol 3-phosphate. Acyl phosphate + sn-Glycerol 3-phosphate <=> 1-Acyl-sn-glycerol 3-phosphate + Orthophosphate (R12241, EC 2.3.1.275). Catalysed by acyl phosphate:glycerol-3-phosphate acyltransferase: plsY (BF38_4781).
* D-Ribulose 5-phosphate <=> D-Xylulose 5-phosphate (R01529, EC 5.1.3.1). Catalysed by ribulose-phosphate 3-epimerase: rpe (BF38_5029).
* 2-Polyprenyl-6-methoxy-1,4-benzoquinone <=> 2-Polyprenyl-3-methyl-6-methoxy-1,4-benzoquinone. 2-Polyprenyl-6-methoxy-1,4-benzoquinone + S-Adenosyl-L-methionine <=> 2-Polyprenyl-3-methyl-6-methoxy-1,4-benzoquinone + S-Adenosyl-L-homocysteine (R08774). Catalysed by demethylmenaquinone methyltransferase / 2-methoxy-6-polyprenyl-1,4-benzoquinol methylase: menG.
* D-Fructose 6-phosphate <=> D-Fructose 1,6-bisphosphate. ATP + D-Fructose 6-phosphate <=> ADP + D-Fructose 1,6-bisphosphate (R00756, EC 2.7.1.11). Catalysed by 6-phosphofructokinase 1: pfkA (BF38_355).
* D-Fructose 1,6-bisphosphate <=> Glycerone phosphate + D-Glyceraldehyde 3-phosphate (R01068, EC 4.1.2.13). Catalysed by fructose-bisphosphate aldolase, class II: fba (BF38_1062), BF38_3702.
* D-Glyceraldehyde 3-phosphate <=> Glycerone phosphate (R01015, EC 5.3.1.1). Catalysed by triosephosphate isomerase (TIM): tpiA (BF38_865).
* D-Glyceraldehyde 3-phosphate <=> 3-Phospho-D-glyceroyl phosphate. D-Glyceraldehyde 3-phosphate + Orthophosphate + NAD+ <=> 3-Phospho-D-glyceroyl phosphate + NADH + H+ (R01061, EC 1.2.1.12, 1.2.1.59). Catalysed by glyceraldehyde 3-phosphate dehydrogenase (phosphorylating): gap (BF38_867); glyceraldehyde-3-phosphate dehydrogenase (NAD(P)+) (phosphorylating): gap (BF38_338).
* D-Glyceraldehyde 3-phosphate <=> 3-Phospho-D-glyceroyl phosphate. D-Glyceraldehyde 3-phosphate + Orthophosphate + NADP+ <=> 3-Phospho-D-glyceroyl phosphate + NADPH + H+ (R01063, EC 1.2.1.59). Catalysed by glyceraldehyde-3-phosphate dehydrogenase (NAD(P)+) (phosphorylating): gap.
* D-Glyceraldehyde 3-phosphate + D-Fructose 6-phosphate <=> D-Erythrose 4-phosphate + D-Xylulose 5-phosphate. D-Fructose 6-phosphate + D-Glyceraldehyde 3-phosphate <=> D-Erythrose 4-phosphate + D-Xylulose 5-phosphate (R01067, EC 2.2.1.1). Catalysed by transketolase: tkt (BF38_4545), tkt (BF38_4857).
* D-Glyceraldehyde 3-phosphate + Sedoheptulose 7-phosphate <=> D-Xylulose 5-phosphate + D-Ribose 5-phosphate. Sedoheptulose 7-phosphate + D-Glyceraldehyde 3-phosphate <=> D-Ribose 5-phosphate + D-Xylulose 5-phosphate (R01641, EC 2.2.1.1). Catalysed by transketolase: tkt.
* D-Ribose 5-phosphate <=> 5-Phospho-alpha-D-ribose 1-diphosphate. ATP + D-Ribose 5-phosphate <=> AMP + 5-Phospho-alpha-D-ribose 1-diphosphate (R01049, EC 2.7.6.1). Catalysed by ribose-phosphate pyrophosphokinase: prs (BF38_1269).
* D-Ribose 5-phosphate <=> D-Ribulose 5-phosphate (R01056, EC 5.3.1.6). Catalysed by ribose 5-phosphate isomerase A: rpiA (BF38_3962); ribose 5-phosphate isomerase B: rpiB (BF38_1045).
* D-Glyceraldehyde 3-phosphate + Sedoheptulose 7-phosphate <=> D-Erythrose 4-phosphate + D-Fructose 6-phosphate. Sedoheptulose 7-phosphate + D-Glyceraldehyde 3-phosphate <=> D-Erythrose 4-phosphate + D-Fructose 6-phosphate (R08575, EC 2.2.1.2). Catalysed by transaldolase: fsa (BF38_1917), fsa (BF38_4543).
* D-Fructose 6-phosphate <=> D-Fructose 1,6-bisphosphate. D-Fructose 1,6-bisphosphate + H2O <=> D-Fructose 6-phosphate + Orthophosphate (R00762, EC 3.1.3.11). Catalysed by fructose-1,6-bisphosphatase II: glpX (BF38_1060), glpX (BF38_717).
* 2-Oxoadipate <=> Glutaryl-CoA. 2-Oxoadipate + CoA + NAD+ <=> Glutaryl-CoA + CO2 + NADH + H+ (R01933, EC 1.2.1.-). Catalysed by dihydrolipoyl dehydrogenase: lpdA; 2-oxoglutarate dehydrogenase E2 component (dihydrolipoamide succinyltransferase): sucB.
* Indole <=> L-Tryptophan. L-Serine + Indole <=> L-Tryptophan + H2O (R00674, EC 4.2.1.20). Catalysed by tryptophan synthase alpha chain: trpA; tryptophan synthase beta chain: trpB.
* S-Adenosyl-L-methionine <=> S-Adenosylmethioninamine. S-Adenosyl-L-methionine + H+ <=> S-Adenosylmethioninamine + CO2 (R00178, EC 4.1.1.50). Catalysed by S-adenosylmethionine decarboxylase: speD (BF38_337), speD (BF38_939).
* 2,3,4,5-Tetrahydrodipicolinate <=> N-Acetyl-L-2-amino-6-oxopimelate. 2,3,4,5-Tetrahydrodipicolinate + Acetyl-CoA + H2O <=> N-Acetyl-L-2-amino-6-oxopimelate + CoA (R04364, EC 2.3.1.89). Catalysed by tetrahydrodipicolinate N-acetyltransferase: dapD (BF38_5152).
* L-Arginine <=> Urea + L-Ornithine. L-Arginine + H2O <=> L-Ornithine + Urea (R00551, EC 3.5.3.1). Catalysed by arginase: rocF (BF38_1404).
* L-Arginine <=> L-Citrulline. L-Arginine + H2O <=> L-Citrulline + Ammonia (R00552, EC 3.5.3.6). Catalysed by arginine deiminase: arcA (BF38_1658).
* L-Arginine <=> Agmatine. L-Arginine <=> Agmatine + CO2 (R00566, EC 4.1.1.19). Catalysed by arginine decarboxylase: speA (BF38_5132).
* Agmatine <=> Putrescine. Agmatine + H2O <=> Putrescine + Urea (R01157, EC 3.5.3.11). Catalysed by agmatinase: speB (BF38_1092).
* Prephenate <=> 3-(4-Hydroxyphenyl)pyruvate. Prephenate + NAD+ <=> 3-(4-Hydroxyphenyl)pyruvate + CO2 + NADH + H+ (R01728, EC 1.3.1.12). Catalysed by prephenate dehydrogenase: BF38_4109.
* Isocitrate <=> Oxalosuccinate. Isocitrate + NADP+ <=> Oxalosuccinate + NADPH + H+ (R01899, EC 1.1.1.42). Catalysed by isocitrate dehydrogenase: icd (BF38_349).
* Oxalosuccinate <=> 2-Oxoglutarate. Oxalosuccinate <=> 2-Oxoglutarate + CO2 (R00268, EC 1.1.1.42). Catalysed by isocitrate dehydrogenase: icd.
* (S)-Malate <=> Oxaloacetate. (S)-Malate + Quinone <=> Oxaloacetate + Hydroquinone (R00361, EC 1.1.5.4). Catalysed by malate dehydrogenase (quinone): mqo (BF38_4127).
* (S)-Malate <=> Fumarate. (S)-Malate <=> Fumarate + H2O (R01082, EC 4.2.1.2). Catalysed by fumarate hydratase, class I: BF38_1719; fumarate hydratase, class II: fumC (BF38_2939).
* D-Glucose 1-phosphate <=> alpha-D-Glucose 6-phosphate (R00959, EC 5.4.2.2). Catalysed by phosphoglucomutase: pgcA (BF38_679).
* alpha-D-Glucose 6-phosphate <=> beta-D-Glucose 6-phosphate (R02739, EC 5.3.1.9). Catalysed by glucose-6-phosphate isomerase: pgi (BF38_657).
* beta-D-Glucose 6-phosphate <=> D-Glucono-1,5-lactone 6-phosphate. beta-D-Glucose 6-phosphate + NADP+ <=> D-Glucono-1,5-lactone 6-phosphate + NADPH + H+ (R02736, EC 1.1.1.363, 1.1.1.49). Catalysed by glucose-6-phosphate 1-dehydrogenase: zwf (BF38_4546).
* D-Glucono-1,5-lactone 6-phosphate <=> 6-Phospho-D-gluconate. D-Glucono-1,5-lactone 6-phosphate + H2O <=> 6-Phospho-D-gluconate (R02035, EC 3.1.1.31). Catalysed by 6-phosphogluconolactonase: BF38_4540.
* 6-Phospho-D-gluconate <=> D-Ribulose 5-phosphate. 6-Phospho-D-gluconate + NADP+ <=> D-Ribulose 5-phosphate + CO2 + NADPH + H+ (R01528, EC 1.1.1.44). Catalysed by 6-phosphogluconate dehydrogenase: gnd (BF38_1413), gnd (BF38_4544).
* 6-Phospho-D-gluconate <=> D-Ribulose 5-phosphate. 6-Phospho-D-gluconate + NAD+ <=> D-Ribulose 5-phosphate + CO2 + NADH + H+ (R10221, EC 1.1.1.343). Catalysed by 6-phosphogluconate dehydrogenase: gnd.
* beta-D-Glucose 6-phosphate <=> D-Glucono-1,5-lactone 6-phosphate. beta-D-Glucose 6-phosphate + NAD+ <=> D-Glucono-1,5-lactone 6-phosphate + NADH + H+ (R10907, EC 1.1.1.363). Catalysed by glucose-6-phosphate 1-dehydrogenase: zwf.
* alpha-D-Glucose 6-phosphate <=> beta-D-Fructose 6-phosphate (R02740, EC 5.3.1.9). Catalysed by glucose-6-phosphate isomerase: pgi.
* alpha-D-Glucose 6-phosphate <=> D-Fructose 6-phosphate (R13199, EC 5.3.1.9). Catalysed by glucose-6-phosphate isomerase: pgi.
* D-Glucose 1-phosphate <=> D-Glucose 6-phosphate (R08639, EC 5.4.2.2). Catalysed by phosphoglucomutase: pgcA.
* D-Glucose 6-phosphate <=> D-Glucose. ATP + D-Glucose <=> ADP + D-Glucose 6-phosphate (R00299, EC 2.7.1.2). Catalysed by glucokinase: glcK (BF38_20).
* D-Gluconic acid <=> 6-Phospho-D-gluconate. ATP + D-Gluconic acid <=> ADP + 6-Phospho-D-gluconate (R01737, EC 2.7.1.12). Catalysed by gluconokinase: gntK (BF38_1411), gntK (BF38_4541).
* D-Glucose 6-phosphate <=> D-Fructose 6-phosphate (R00771, EC 5.3.1.9). Catalysed by glucose-6-phosphate isomerase: pgi.
* 1D-myo-Inositol 3-phosphate <=> myo-Inositol. 1D-myo-Inositol 3-phosphate + H2O <=> myo-Inositol + Orthophosphate (R01187, EC 3.1.3.25). Catalysed by myo-inositol-1(or 4)-monophosphatase: BF38_5128.
* myo-Inositol <=> 2,4,6/3,5-Pentahydroxycyclohexanone. myo-Inositol + NAD+ <=> 2,4,6/3,5-Pentahydroxycyclohexanone + NADH + H+ (R01183, EC 1.1.1.18). Catalysed by myo-inositol 2-dehydrogenase / D-chiro-inositol 1-dehydrogenase: BF38_3697.
* Starch <=> D-Glucose 1-phosphate. Starch + Orthophosphate <=> Amylose + D-Glucose 1-phosphate (R02111, EC 2.4.1.1). Catalysed by glycogen phosphorylase: glgP (BF38_619); pullulanase: pulA (BF38_3903), pulA (BF38_464).
* Starch <=> Maltose + Dextrin. Starch <=> Dextrin + Maltose (R02112, EC 3.2.1.1, 3.2.1.133). Catalysed by alpha-amylase: amyS (BF38_4648); cyclomaltodextrinase / maltogenic alpha-amylase / neopullulanase: nplT (BF38_5185).
* Maltodextrin <=> Maltose. Maltodextrin + H2O <=> Maltose (R11262, EC 3.2.1.1, 3.2.1.133). Catalysed by alpha-amylase: amyS; cyclomaltodextrinase / maltogenic alpha-amylase / neopullulanase: nplT.
* L-Homoserine <=> O-Succinyl-L-homoserine. Succinyl-CoA + L-Homoserine <=> CoA + O-Succinyl-L-homoserine (R01777, EC 2.3.1.46). Catalysed by homoserine O-acetyltransferase/O-succinyltransferase: BF38_493; homoserine O-succinyltransferase/O-acetyltransferase: metA (BF38_1128).
* O-Succinyl-L-homoserine <=> Succinate + L-Cystathionine. O-Succinyl-L-homoserine + L-Cysteine <=> L-Cystathionine + Succinate (R03260, EC 2.5.1.48). Catalysed by cystathionine gamma-synthase: metB (BF38_13).
* Succinate <=> Succinyl-CoA. ATP + Succinate + CoA <=> ADP + Orthophosphate + Succinyl-CoA (R00405, EC 6.2.1.5). Catalysed by succinyl-CoA synthetase alpha subunit: sucD (BF38_5004); succinyl-CoA synthetase beta subunit: sucC (BF38_5005).
* Succinate <=> Fumarate. Quinone + Succinate <=> Hydroquinone + Fumarate (R02164, EC 1.3.5.1). Catalysed by succinate dehydrogenase flavoprotein subunit: sdhA (BF38_270); succinate dehydrogenase iron-sulfur subunit: BF38_269; succinate dehydrogenase cytochrome b subunit: sdhC (BF38_271).
* Succinate <=> Succinyl-CoA. Succinyl-CoA + Acetate <=> Acetyl-CoA + Succinate (R10343, EC 2.8.3.18). Catalysed by succinyl-CoA:acetate CoA-transferase: BF38_3022.
* L-Threonine <=> 2-Oxobutanoate. L-Threonine <=> 2-Oxobutanoate + Ammonia (R00996, EC 4.3.1.19). Catalysed by threonine dehydratase: ilvA.
* Penicillin <=> 6-Aminopenicillanate. Penicillin + H2O <=> Carboxylate + 6-Aminopenicillanate (R02170, EC 3.5.1.11). Catalysed by penicillin G amidase: BF38_4451; penicillin V amidase: cbh (BF38_4937).
* Penicillin <=> Penicilloic acid. Penicillin + H2O <=> Penicilloic acid (R06363, EC 3.5.2.6). Catalysed by beta-lactamase class A: penPC (BF38_3693).
* Fe-coproporphyrin III <=> Coproporphyrin III. Fe-coproporphyrin III + 2 H+ <=> Coproporphyrin III + Fe2+ (R11329, EC 4.99.1.9). Catalysed by protoporphyrin/coproporphyrin ferrochelatase: hemH.
* Aminofructose 6-phosphate <=> Iminoerythrose 4-phosphate. Aminofructose 6-phosphate + D-Ribose 5-phosphate <=> Iminoerythrose 4-phosphate + Sedoheptulose 7-phosphate (R06590, EC 2.2.1.1). Catalysed by transketolase: tkt.
* AMP <=> ADP. ATP + AMP <=> 2 ADP (R00127, EC 2.7.4.3). Catalysed by adenylate kinase: adk (BF38_1369).
* IMP <=> 1-(5'-Phosphoribosyl)-5-formamido-4-imidazolecarboxamide. IMP + H2O <=> 1-(5'-Phosphoribosyl)-5-formamido-4-imidazolecarboxamide (R01127, EC 3.5.4.10). Catalysed by phosphoribosylaminoimidazolecarboxamide formyltransferase / IMP cyclohydrolase: purH (BF38_1583).
* IMP <=> Xanthosine 5'-phosphate. IMP + NAD+ + H2O <=> Xanthosine 5'-phosphate + NADH + H+ (R01130, EC 1.1.1.205). Catalysed by IMP dehydrogenase: guaB (BF38_1225).
* Xanthosine 5'-phosphate <=> Xanthine. Xanthosine 5'-phosphate + Diphosphate <=> Xanthine + 5-Phospho-alpha-D-ribose 1-diphosphate (R02142, EC 2.4.2.22, 2.4.2.8). Catalysed by hypoxanthine phosphoribosyltransferase: hpt (BF38_1286), hpt (BF38_578); xanthine phosphoribosyltransferase: xpt (BF38_2786).
* Xanthosine 5'-phosphate <=> Xanthosine. Xanthosine 5'-phosphate + H2O <=> Xanthosine + Orthophosphate (R02719, EC 3.1.3.5). Catalysed by 5'-nucleotidase: BF38_5274, BF38_731; 5'-nucleotidase / UDP-sugar diphosphatase: BF38_4318.
* Xanthosine <=> Xanthine. Xanthosine + H2O <=> Xanthine + D-Ribose (R02143, EC 3.2.2.1). Catalysed by purine nucleosidase: BF38_4050, BF38_4725, BF38_862.
* Xanthosine <=> Xanthine. Xanthosine + Orthophosphate <=> Xanthine + alpha-D-Ribose 1-phosphate (R02297, EC 2.4.2.1). Catalysed by purine-nucleoside phosphorylase: BF38_5260; purine-nucleoside phosphorylase: deoD (BF38_2681).
* L-Asparagine <=> L-Aspartate. ATP + L-Aspartate + Ammonia <=> AMP + Diphosphate + L-Asparagine (R00483, EC 6.3.1.1). Catalysed by aspartate--ammonia ligase: asnA (BF38_2973).
* L-Asparagine <=> L-Aspartate. L-Asparagine + H2O <=> L-Aspartate + Ammonia (R00485, EC 3.5.1.1). Catalysed by L-asparaginase: BF38_2714, BF38_4292, BF38_5482.
* Sulfate <=> Adenylyl sulfate. ATP + Sulfate <=> Diphosphate + Adenylyl sulfate (R00529, EC 2.7.7.4). Catalysed by sulfate adenylyltransferase: sat (BF38_2642).
* L-Asparagine <=> L-Aspartate. ATP + L-Aspartate + L-Glutamine + H2O <=> AMP + Diphosphate + L-Asparagine + L-Glutamate (R00578, EC 6.3.5.4). Catalysed by asparagine synthase (glutamine-hydrolysing): asnB (BF38_2385), asnB (BF38_2924), asnB (BF38_3453).
* N-Acetylornithine <=> L-Ornithine. N-Acetylornithine + H2O <=> Acetate + L-Ornithine (R00669, EC 3.5.1.16). Catalysed by acetylornithine deacetylase: BF38_3498.
* (S)-Lactate <=> Pyruvate. (S)-Lactate + NAD+ <=> Pyruvate + NADH + H+ (R00703, EC 1.1.1.27). Catalysed by L-lactate dehydrogenase: BF38_3142, BF38_625, BF38_756.
* Ethanol <=> Acetaldehyde. Ethanol + NAD+ <=> Acetaldehyde + NADH + H+ (R00754, EC 1.1.1.1). Catalysed by alcohol dehydrogenase: BF38_3427, BF38_3770, BF38_4662; S-(hydroxymethyl)glutathione dehydrogenase / alcohol dehydrogenase: BF38_4289; acetaldehyde dehydrogenase / alcohol dehydrogenase: BF38_125; alcohol dehydrogenase, propanol-preferring: BF38_3470.
* 5-Phosphoribosylamine <=> 5-Phospho-alpha-D-ribose 1-diphosphate. 5-Phosphoribosylamine + Diphosphate + L-Glutamate <=> L-Glutamine + 5-Phospho-alpha-D-ribose 1-diphosphate + H2O (R01072, EC 2.4.2.14). Catalysed by amidophosphoribosyltransferase: purF (BF38_1580).
* L-Leucine <=> 4-Methyl-2-oxopentanoate. L-Leucine + H2O + NAD+ <=> 4-Methyl-2-oxopentanoate + Ammonia + NADH + H+ (R01088, EC 1.4.1.9). Catalysed by leucine dehydrogenase: ldh.
* L-Leucine <=> 4-Methyl-2-oxopentanoate. L-Leucine + 2-Oxoglutarate <=> 4-Methyl-2-oxopentanoate + L-Glutamate (R01090, EC 2.6.1.42). Catalysed by branched-chain amino acid aminotransferase: ilvE.
* Butanoyl-CoA <=> Crotonoyl-CoA. Butanoyl-CoA + FAD <=> FADH2 + Crotonoyl-CoA (R01175, EC 1.3.8.1). Catalysed by butyryl-CoA dehydrogenase: BF38_1068.
* beta-D-Glucose <=> beta-D-Glucose 6-phosphate. ATP + beta-D-Glucose <=> ADP + beta-D-Glucose 6-phosphate (R01600, EC 2.7.1.2). Catalysed by glucokinase: glcK.
* Apo-[acyl-carrier protein] <=> Acyl-carrier protein. CoA + Apo-[acyl-carrier protein] <=> Adenosine 3',5'-bisphosphate + Acyl-carrier protein (R01625, EC 2.7.8.7). Catalysed by holo-[acyl-carrier protein] synthase: acpS (BF38_1498).
* alpha-D-Glucose <=> alpha-D-Glucose 6-phosphate. ATP + alpha-D-Glucose <=> ADP + alpha-D-Glucose 6-phosphate (R01786, EC 2.7.1.2). Catalysed by glucokinase: glcK.
* N-Acetylornithine <=> N-Acetyl-L-glutamate 5-semialdehyde. N-Acetylornithine + 2-Oxoglutarate <=> N-Acetyl-L-glutamate 5-semialdehyde + L-Glutamate (R02283, EC 2.6.1.11). Catalysed by acetylornithine/N-succinyldiaminopimelate aminotransferase: BF38_4180, argD (BF38_5302).
* N6-Acetyl-LL-2,6-diaminoheptanedioate <=> LL-2,6-Diaminoheptanedioate. N6-Acetyl-LL-2,6-diaminoheptanedioate + H2O <=> Acetate + LL-2,6-Diaminoheptanedioate (R02733, EC 3.5.1.47). Catalysed by N-acetyldiaminopimelate deacetylase: BF38_5151.
* (R,R)-Butane-2,3-diol <=> (R)-Acetoin. (R,R)-Butane-2,3-diol + NAD+ <=> (R)-Acetoin + NADH + H+ (R02946, EC 1.1.1.4). Catalysed by (R,R)-butanediol dehydrogenase / meso-butanediol dehydrogenase / diacetyl reductase: BF38_1920.
* (S)-3-Hydroxybutanoyl-CoA <=> Crotonoyl-CoA. (S)-3-Hydroxybutanoyl-CoA <=> Crotonoyl-CoA + H2O (R03026, EC 4.2.1.150). Catalysed by short-chain-enoyl-CoA hydratase: BF38_3733, BF38_4122, BF38_4201, BF38_4682.
* (S)-2-Methylbutanoyl-CoA <=> 2-Methylbut-2-enoyl-CoA. (S)-2-Methylbutanoyl-CoA + Acceptor <=> 2-Methylbut-2-enoyl-CoA + Reduced acceptor (R03172, EC 1.3.8.1). Catalysed by butyryl-CoA dehydrogenase: BF38_1068.
* Links (S)-2-Methylbutanoyl-CoA and CoA. (S)-2-Methylbutanoyl-CoA + Enzyme N6-(dihydrolipoyl)lysine <=> CoA + [Dihydrolipoyllysine-residue (2-methylpropanoyl)transferase] S-(2-methylbutanoyl)dihydrolipoyllysine (R03174, EC 2.3.1.168). Catalysed by 2-oxoisovalerate dehydrogenase E2 component (dihydrolipoyl transacylase): BF38_5328.
* 5-Phosphoribosylamine <=> 5'-Phosphoribosylglycinamide. ATP + 5-Phosphoribosylamine + Glycine <=> ADP + Orthophosphate + 5'-Phosphoribosylglycinamide (R04144, EC 6.3.4.13). Catalysed by phosphoribosylamine---glycine ligase: BF38_1584.
* 5'-Phosphoribosylglycinamide <=> 5'-Phosphoribosyl-N-formylglycinamide. 10-Formyltetrahydrofolate + 5'-Phosphoribosylglycinamide <=> Tetrahydrofolate + 5'-Phosphoribosyl-N-formylglycinamide (R04325, EC 2.1.2.2). Catalysed by phosphoribosylglycinamide formyltransferase 1: purN (BF38_1582).
* 5'-Phosphoribosyl-N-formylglycinamide <=> 2-(Formamido)-N1-(5'-phosphoribosyl)acetamidine. ATP + 5'-Phosphoribosyl-N-formylglycinamide + L-Glutamine + H2O <=> ADP + Orthophosphate + 2-(Formamido)-N1-(5'-phosphoribosyl)acetamidine + L-Glutamate (R04463, EC 6.3.5.3). Catalysed by phosphoribosylformylglycinamidine synthase subunit PurS: purS (BF38_1577); phosphoribosylformylglycinamidine synthase subunit PurQ / glutaminase: purQ; phosphoribosylformylglycinamidine synthase subunit PurL: purL (BF38_1579).
* 2-(Formamido)-N1-(5'-phosphoribosyl)acetamidine <=> Aminoimidazole ribotide. ATP + 2-(Formamido)-N1-(5'-phosphoribosyl)acetamidine <=> ADP + Orthophosphate + Aminoimidazole ribotide (R04208, EC 6.3.3.1). Catalysed by phosphoribosylformylglycinamidine cyclo-ligase: purM (BF38_1581).
* Aminoimidazole ribotide <=> 5-Carboxyamino-1-(5-phospho-D-ribosyl)imidazole. ATP + Aminoimidazole ribotide + HCO3- <=> ADP + Orthophosphate + 5-Carboxyamino-1-(5-phospho-D-ribosyl)imidazole (R07404, EC 6.3.4.18). Catalysed by 5-(carboxyamino)imidazole ribonucleotide synthase: purK (BF38_1574).
* 5-Carboxyamino-1-(5-phospho-D-ribosyl)imidazole <=> 1-(5-Phospho-D-ribosyl)-5-amino-4-imidazolecarboxylate (R07405, EC 5.4.99.18). Catalysed by 5-(carboxyamino)imidazole ribonucleotide mutase: purE (BF38_1573).
* 1-(5-Phospho-D-ribosyl)-5-amino-4-imidazolecarboxylate <=> 1-(5'-Phosphoribosyl)-5-amino-4-(N-succinocarboxamide)-imidazole. ATP + 1-(5-Phospho-D-ribosyl)-5-amino-4-imidazolecarboxylate + L-Aspartate <=> ADP + Orthophosphate + 1-(5'-Phosphoribosyl)-5-amino-4-(N-succinocarboxamide)-imidazole (R04591, EC 6.3.2.6). Catalysed by phosphoribosylaminoimidazole-succinocarboxamide synthase: purC (BF38_1576).
* 1-(5'-Phosphoribosyl)-5-amino-4-(N-succinocarboxamide)-imidazole <=> 1-(5'-Phosphoribosyl)-5-amino-4-imidazolecarboxamide. 1-(5'-Phosphoribosyl)-5-amino-4-(N-succinocarboxamide)-imidazole <=> Fumarate + 1-(5'-Phosphoribosyl)-5-amino-4-imidazolecarboxamide (R04559, EC 4.3.2.2). Catalysed by adenylosuccinate lyase: purB (BF38_1575).
* 1-(5'-Phosphoribosyl)-5-amino-4-imidazolecarboxamide <=> 1-(5'-Phosphoribosyl)-5-formamido-4-imidazolecarboxamide. 10-Formyltetrahydrofolate + 1-(5'-Phosphoribosyl)-5-amino-4-imidazolecarboxamide <=> Tetrahydrofolate + 1-(5'-Phosphoribosyl)-5-formamido-4-imidazolecarboxamide (R04560, EC 2.1.2.3). Catalysed by phosphoribosylaminoimidazolecarboxamide formyltransferase / IMP cyclohydrolase: purH.
* N6-Acetyl-LL-2,6-diaminoheptanedioate <=> N-Acetyl-L-2-amino-6-oxopimelate. N6-Acetyl-LL-2,6-diaminoheptanedioate + 2-Oxoglutarate <=> N-Acetyl-L-2-amino-6-oxopimelate + L-Glutamate (R04467, EC 2.6.1.-). Catalysed by aminotransferase: BF38_5180.
* 2-Octaprenyl-6-methoxy-1,4-benzoquinone <=> 2-Octaprenyl-3-methyl-6-methoxy-1,4-benzoquinone. 2-Octaprenyl-6-methoxy-1,4-benzoquinone + S-Adenosyl-L-methionine <=> 2-Octaprenyl-3-methyl-6-methoxy-1,4-benzoquinone + S-Adenosyl-L-homocysteine (R04990). Catalysed by demethylmenaquinone methyltransferase / 2-methoxy-6-polyprenyl-1,4-benzoquinol methylase: menG.
* meso-2,3-Butanediol <=> (S)-Acetoin. meso-2,3-Butanediol + NAD+ <=> (S)-Acetoin + NADH + H+ (R10504, EC 1.1.1.-). Catalysed by (R,R)-butanediol dehydrogenase / meso-butanediol dehydrogenase / diacetyl reductase: BF38_1920.
* UDP-glucose <=> D-Glucose 1-phosphate. UTP + D-Glucose 1-phosphate <=> Diphosphate + UDP-glucose (R00289, EC 2.7.7.9). Catalysed by UTP--glucose-1-phosphate uridylyltransferase: galU (BF38_1001), galU (BF38_678).
* Sucrose <=> D-Fructose. Sucrose + H2O <=> D-Fructose + D-Glucose (R00801, EC 3.2.1.20). Catalysed by alpha-glucosidase: gsj (BF38_1664).
* (S)-3-Methyl-2-oxopentanoic acid + Enzyme N6-(lipoyl)lysine <=> [Dihydrolipoyllysine-residue (2-methylpropanoyl)transferase] S-(2-methylbutanoyl)dihydrolipoyllysine + CO2 (R04225, EC 1.2.4.4). Catalysed by 2-oxoisovalerate dehydrogenase E1 component subunit alpha: bfmBAA (BF38_5330); 2-oxoisovalerate dehydrogenase E1 component subunit beta: bfmBAB (BF38_5329).
* Enzyme N6-(dihydrolipoyl)lysine + NAD+ <=> Enzyme N6-(lipoyl)lysine + NADH + H+ (R07618, EC 1.8.1.4). Catalysed by dihydrolipoyl dehydrogenase: lpdA.
* Sinigrin-6-phosphate + H2O <=> Allyl isothiocyanate + Sulfate + D-Glucose 6-phosphate (R13792, EC 3.2.1.86). Catalysed by 6-phospho-beta-glucosidase: BF38_4203.

[Other genes on the map]
* nos (BF38_1166): nitric oxide synthase oxygenase [K00491; EC 1.14.14.47]
* plsX (BF38_5022): fatty acid/phospholipid synthesis protein PlsX [K03621; EC 2.3.1.274]
* BF38_3198: hypothetical protein [K24111]

The pathway described above: Biosynthesis of secondary metabolites - Bacillus thuringiensis HD1011
KEGG pathway btw01110

[Modules complete in this genome]
* Lysine biosynthesis, DAP aminotransferase pathway, aspartate => lysine (M00527)
* Valine/isoleucine biosynthesis, pyruvate => valine / 2-oxobutanoate => isoleucine (M00019)
* Cysteine biosynthesis, serine => cysteine (M00021)
* Shikimate pathway, phosphoenolpyruvate + erythrose-4P => chorismate (M00022)
* Tryptophan biosynthesis, chorismate => tryptophan (M00023)
* Riboflavin biosynthesis, plants and bacteria, GTP => riboflavin/FMN/FAD (M00125)
* C10-C20 isoprenoid biosynthesis, bacteria (M00364)
* Histidine biosynthesis, PRPP => histidine (M00026)
* Glyoxylate cycle (M00012)
* Menaquinone biosynthesis, chorismate (+ polyprenyl-PP) => menaquinol (M00116)
* Pantothenate biosynthesis, valine/L-aspartate => pantothenate (M00119)
* Threonine biosynthesis, aspartate => homoserine => threonine (M00018)
* C5 isoprenoid biosynthesis, non-mevalonate pathway (M00096)
* Leucine biosynthesis, 2-oxoisovalerate => 2-oxoisocaproate (M00432)
* Siroheme biosynthesis, glutamyl-tRNA => siroheme (M00846)
* dTDP-L-Rha biosynthesis, Glc-1P => dTDP-L-Rha (M00793)
* Kanosamine biosynthesis, glucose-6P => kanosamine (M00877)
* Petrobactin biosynthesis, spermidine => petrobactin (M01060)

[Related pathways]
* Glycolysis / Gluconeogenesis; Citrate cycle (TCA cycle); Pentose phosphate pathway; Ascorbate and aldarate metabolism; Ubiquinone and other terpenoid-quinone biosynthesis; Arginine biosynthesis; Purine metabolism; Alanine, aspartate and glutamate metabolism; Glycine, serine and threonine metabolism; Monobactam biosynthesis; Cysteine and methionine metabolism; Valine, leucine and isoleucine degradation; Valine, leucine and isoleucine biosynthesis; Lysine biosynthesis; Penicillin and cephalosporin biosynthesis; Carbapenem biosynthesis; Histidine metabolism; Tryptophan metabolism; Phenylalanine, tyrosine and tryptophan biosynthesis; Novobiocin biosynthesis; Phenazine biosynthesis; Phosphonate and phosphinate metabolism; Cyanoamino acid metabolism; Starch and sucrose metabolism; Streptomycin biosynthesis; Polyketide sugar unit biosynthesis; Acarbose and validamycin biosynthesis; Glycerophospholipid metabolism; alpha-Linolenic acid metabolism; Glyoxylate and dicarboxylate metabolism; Butanoate metabolism; Riboflavin metabolism; Pantothenate and CoA biosynthesis; Porphyrin metabolism; Terpenoid backbone biosynthesis; Biosynthesis of various antibiotics; Biosynthesis of various plant secondary metabolites; Biosynthesis of siderophore group nonribosomal peptides
